Purine catabolism in Streptococcus agalactiae CCUG 49100
Subsystem of AGORA2 Streptococcus agalactiae CCUG 49100, a genome-scale metabolic model of Streptococcus agalactiae CCUG 49100, version 2.01. It holds 14 reactions and 17 genes.

1. 5aizc decarboxylase (5AIZCDC), EC 4.1.1.21
   5-amino-1-(5-phospho-D-ribosyl)imidazole-4-carboxylate + H+ → 5-amino-1-(5-phospho-D-ribosyl)imidazole + CO2  (cytosol)
   Genes: (SAG0080_RS120450 and SAG0080_RS120455) or SAG0080_RS120450 or SAG0080_RS120455

2. 5-Hydroxyisourate amidohydrolase (5HISAH)
   5-Hydroxyisourate + H2O ⇌ 5-Hydroxy-2-oxo-4-ureido-2,5-dihydro-1H-imidazole-5-carboxylate + H+  (cytosol)
   Genes: QOR44_RS05240 [WP_000275472.1] or SAG0080_RS110990

3. Adenosine Deaminase (ADA), EC 3.5.4.4
   Adenosine + H2O + H+ → Inosine + Ammonium  (cytosol)
   Genes: WP_000189639.1 or SAG0080_RS115765

4. Purine-Nucleoside Phosphorylase (Inosine) (PUNP5), EC 2.4.2.1, 2.4.2.15
   Inosine + phosphate ⇌ Hypoxanthine + alpha-D-Ribose 1-phosphate  (cytosol)
   Genes: (SAG0080_RS120825 or SAG0080_RS120835) or (WP_001866071.1 or deoD [WP_000022113.1] or WP_000173387.1)

5. Purine-Nucleoside Phosphorylase (Deoxyinosine) (PUNP6), EC 2.4.2.1, 2.4.2.4
   Deoxyinosine + phosphate ⇌ 2-Deoxy-D-ribose 1-phosphate + Hypoxanthine  (cytosol)
   Genes: (SAG0080_RS120835 or SAG0080_RS120825) or (WP_001866071.1 or WP_000173387.1 or deoD [WP_000022113.1])

6. Purine-Nucleoside Phosphorylase (Deoxyadenosine) (PUNP2), EC 2.4.2.1
   2-deoxyadenosine + phosphate ⇌ 2-Deoxy-D-ribose 1-phosphate + Adenine  (cytosol)
   Genes: (SAG0080_RS120835 or SAG0080_RS120825) or (WP_000173387.1 or deoD [WP_000022113.1] or WP_001866071.1)

7. Purine-Nucleoside Phosphorylase (Deoxyguanosine) (PUNP4), EC 2.4.2.1, 2.4.2.4
   Deoxyguanosine + phosphate ⇌ 2-Deoxy-D-ribose 1-phosphate + Guanine  (cytosol)
   Genes: (SAG0080_RS120835 or SAG0080_RS120825) or (WP_001866071.1 or deoD [WP_000022113.1] or WP_000173387.1)

8. Guanine Deaminase (GUAD), EC 3.5.4.3
   Guanine + H2O + H+ → Ammonium + Xanthine  (cytosol)
   Genes: WP_000189639.1 or SAG0080_RS115765

9. Xanthine hydrolysis (XNTHNH)
   H2O + Xanthine ⇌ 5-Ureido-4-imidazole carboxylate + H+  (cytosol)
   Genes: SAG0080_RS118060

10. xanthine phosphoribosyltransferase (XPPT), EC 2.4.2.22, 2.4.2.8
   5-Phospho-alpha-D-ribose 1-diphosphate + Xanthine → Diphosphate + Xanthosine 5-phosphate  (cytosol)
   Genes: (SAG0080_RS116990 or hpt [WP_000892188.1]) or (QOR44_RS05425 [WP_000770389.1] or SAG0080_RS113015)

11. Purine-Nucleoside Phosphorylase (Guanosine) (PUNP3), EC 2.4.2.1, 2.4.2.15
   Guanosine + phosphate ⇌ Guanine + alpha-D-Ribose 1-phosphate  (cytosol)
   Genes: (SAG0080_RS120835 or SAG0080_RS120825) or (deoD [WP_000022113.1] or WP_000173387.1 or WP_001866071.1)

12. Purine nucleoside:orthophosphate ribosyltransferase (PNSDOPRT)
   Nebularine + phosphate ⇌ Purine + alpha-D-Ribose 1-phosphate  (cytosol)
   Genes: WP_001866071.1 or deoD [WP_000022113.1] or WP_000173387.1

13. N-Formiminoglycine hydroxylase (FGLYH)
   N-Formimidoylglycine ⇌ 4-Imidazolone + H2O + H+  (cytosol)
   Genes: SAG0080_RS118060

14. 5-Nucleotidase (IMP) (NTD11), EC 3.1.3.5, 3.1.3.99
   H2O + IMP → Inosine + phosphate  (cytosol)
   Genes: SAG0080_RS119330

Genes: SAG0080_RS120450, SAG0080_RS120455, QOR44_RS05240, SAG0080_RS110990, WP_000189639.1, SAG0080_RS115765, SAG0080_RS118060, SAG0080_RS119330, WP_001866071.1, deoD, WP_000173387.1, SAG0080_RS120835, SAG0080_RS120825, SAG0080_RS116990, hpt, QOR44_RS05425, SAG0080_RS113015